Pathway: Porphyrin metabolism - Xanthomonas oryzae pv. oryzae KACC 10331
KEGG pathway xoo00860
Organism: Xanthomonas oryzae pv. oryzae KACC 10331 (Prokaryotes > Bacteria > other Gammaproteobacteria > Xanthomonas)
Derived from the reference map by orthology, which does not show that the pathway is active here.
Class: Metabolism > Metabolism of cofactors and vitamins

Porphyrins are a group of chemical compounds with the backbone ring structure consisting of four linked pyrrole units. Metal complexes of porphyrins, as well as those of corrinoids with the one-carbon shorter ring structure, play important biological roles. They include iron-containing heme, magnesium-containing chlorophyll, nickel-containing coenzyme F430 and cobalt-containing cobamide (such as vitamin B12 coenzyme) as shown in this map.

[Heme biosynthesis, plants and bacteria, glutamate => heme (module M00121, complete in this genome)]
Step 1: L-Glutamate => L-Glutamyl-tRNA(Glu). tRNA(Glu) + L-Glutamate + ATP <=> L-Glutamyl-tRNA(Glu) + Diphosphate + AMP (R05578, EC 6.1.1.17). Catalysed by glutamyl-tRNA synthetase: gluS (XOO1504).
Step 2: L-Glutamyl-tRNA(Glu) => (S)-4-Amino-5-oxopentanoate. L-Glutamyl-tRNA(Glu) + NADPH + H+ <=> (S)-4-Amino-5-oxopentanoate + tRNA(Glu) + NADP+ (R04109, EC 1.2.1.70). Catalysed by glutamyl-tRNA reductase: hemA (XOO3607).
Step 3: (S)-4-Amino-5-oxopentanoate => 5-Aminolevulinate. 5-Aminolevulinate <=> (S)-4-Amino-5-oxopentanoate (R02272, EC 5.4.3.8). Catalysed by glutamate-1-semialdehyde 2,1-aminomutase: hemL (XOO1232).
Step 4: 5-Aminolevulinate => Porphobilinogen. 2 5-Aminolevulinate <=> Porphobilinogen + 2 H2O (R00036, EC 4.2.1.24). Catalysed by porphobilinogen synthase: hemB (XOO0402).
Step 5: Porphobilinogen => Hydroxymethylbilane. 4 Porphobilinogen + H2O <=> Hydroxymethylbilane + 4 Ammonia (R00084, EC 2.5.1.61). Catalysed by hydroxymethylbilane synthase: hemC (XOO4007).
Step 6: Hydroxymethylbilane => Uroporphyrinogen III. Hydroxymethylbilane <=> Uroporphyrinogen III + H2O (R03165, EC 4.2.1.75). Catalysed by uroporphyrinogen-III synthase: hemD (XOO4088).
Step 7: Uroporphyrinogen III => Coproporphyrinogen III. Uroporphyrinogen III <=> Coproporphyrinogen III + 4 CO2 (R03197, EC 4.1.1.37). Catalysed by uroporphyrinogen decarboxylase: hemE (XOO1242).
Step 8: Coproporphyrinogen III => Protoporphyrinogen IX. Coproporphyrinogen III + Oxygen <=> Protoporphyrinogen IX + 2 CO2 + 2 H2O (R03220, EC 1.3.3.3). Catalysed by coproporphyrinogen III oxidase: hemF (XOO4239).
Step 9: Protoporphyrinogen IX => Protoporphyrin. Protoporphyrinogen IX + 3 Acceptor <=> Protoporphyrin + 3 Reduced acceptor (R12605, EC 1.3.99.-). Catalysed by protoporphyrinogen IX oxidase: XOO1954.
Step 10: Protoporphyrin => Heme. Protoporphyrin + Fe2+ <=> Heme + 2 H+ (R00310, EC 4.98.1.1). Catalysed by protoporphyrin/coproporphyrin ferrochelatase: hemH (XOO4410).

[Siroheme biosynthesis, glutamyl-tRNA => siroheme (module M00846, complete in this genome)]
Step 1: L-Glutamyl-tRNA(Glu) => (S)-4-Amino-5-oxopentanoate. Reaction R04109 (hemA), as in step 2 of module M00121.
Step 2: (S)-4-Amino-5-oxopentanoate => 5-Aminolevulinate. Reaction R02272 (hemL), as in step 3 of module M00121.
Step 3: 5-Aminolevulinate => Porphobilinogen. Reaction R00036 (hemB), as in step 4 of module M00121.
Step 4: Porphobilinogen => Hydroxymethylbilane. Reaction R00084 (hemC), as in step 5 of module M00121.
Step 5: Hydroxymethylbilane => Uroporphyrinogen III. Reaction R03165 (hemD), as in step 6 of module M00121.
Step 6: Uroporphyrinogen III => Precorrin 2. 2 S-Adenosyl-L-methionine + Uroporphyrinogen III <=> 2 S-Adenosyl-L-homocysteine + Precorrin 2 (R03194, EC 2.1.1.107). Catalysed by uroporphyrin-III C-methyltransferase / precorrin-2 dehydrogenase / sirohydrochlorin ferrochelatase: cysG (XOO3408); uroporphyrin-III C-methyltransferase: HemX (XOO4087).
Step 7: Precorrin 2 => Sirohydrochlorin. Precorrin 2 + NAD+ <=> Sirohydrochlorin + NADH + H+ (R03947, EC 1.3.1.76). Catalysed by uroporphyrin-III C-methyltransferase / precorrin-2 dehydrogenase / sirohydrochlorin ferrochelatase: cysG; precorrin-2 dehydrogenase: cysG (XOO3102).
Step 8: Sirohydrochlorin => Siroheme. Siroheme + 2 H+ <=> Fe2+ + Sirohydrochlorin (R02864, EC 4.99.1.4). Catalysed by uroporphyrin-III C-methyltransferase / precorrin-2 dehydrogenase / sirohydrochlorin ferrochelatase: cysG.

[Cobalamin biosynthesis, cobyrinate a,c-diamide => cobalamin (module M00122, partly present)]
Step 1: Cob(II)yrinate a,c diamide => Adenosyl cobyrinate a,c diamide. 2 ATP + 2 Cob(II)yrinate a,c diamide + [Reduced NADPH---hemoprotein reductase] <=> 2 Triphosphate + 2 Adenosyl cobyrinate a,c diamide + [Oxidized NADPH---hemoprotein reductase] (R12184, EC 2.5.1.17). Catalysed by cob(I)alamin adenosyltransferase: XOO3743; cob(I)alamin adenosyltransferase: btuR (XOO1349).
Step 2: Adenosyl cobyrinate a,c diamide => Adenosyl cobyrinate hexaamide. Reaction R05225. No gene is listed for this step.
Step 3: Adenosyl cobyrinate hexaamide => Adenosyl cobinamide. Reaction R07302. No gene is listed for this step.
Step 4: Adenosyl cobinamide => Adenosyl cobinamide phosphate. Adenosyl cobinamide + ATP <=> Adenosyl cobinamide phosphate + ADP (R05221, EC 2.7.1.156). Catalysed by adenosylcobinamide kinase / adenosylcobinamide-phosphate guanylyltransferase: cobU (XOO1350). Alternatively: Adenosyl cobinamide + GTP <=> Adenosyl cobinamide phosphate + GDP (R06558, EC 2.7.1.156). Catalysed by adenosylcobinamide kinase / adenosylcobinamide-phosphate guanylyltransferase: cobU.
Step 5: Adenosyl cobinamide phosphate => Adenosine-GDP-cobinamide. Adenosyl cobinamide phosphate + GTP <=> Adenosine-GDP-cobinamide + Diphosphate (R05222, EC 2.7.7.62). Catalysed by adenosylcobinamide kinase / adenosylcobinamide-phosphate guanylyltransferase: cobU.
Step 6: New starting compound: Dimethylbenzimidazole => N1-(5-Phospho-alpha-D-ribosyl)-5,6-dimethylbenzimidazole. Nicotinate D-ribonucleotide + Dimethylbenzimidazole <=> Nicotinate + N1-(5-Phospho-alpha-D-ribosyl)-5,6-dimethylbenzimidazole + H+ (R04148, EC 2.4.2.21). Catalysed by nicotinate-nucleotide--dimethylbenzimidazole phosphoribosyltransferase: cobT (XOO1351).
Step 7: N1-(5-Phospho-alpha-D-ribosyl)-5,6-dimethylbenzimidazole => alpha-Ribazole. N1-(5-Phospho-alpha-D-ribosyl)-5,6-dimethylbenzimidazole + H2O <=> alpha-Ribazole + Orthophosphate (R04594, EC 3.1.3.73). Catalysed by alpha-ribazole phosphatase: GpmB (XOO1352).
Step 8: Adenosine-GDP-cobinamide + alpha-Ribazole => Cobamide coenzyme. Cobamide coenzyme + GMP <=> Adenosine-GDP-cobinamide + alpha-Ribazole (R05223, EC 2.7.8.26). Catalysed by adenosylcobinamide-GDP ribazoletransferase: cobS (XOO1353).

[Further reactions]
- Coproporphyrin III => Fe-coproporphyrin III. Fe-coproporphyrin III + 2 H+ <=> Coproporphyrin III + Fe2+ (R11329, EC 4.99.1.9). Catalysed by protoporphyrin/coproporphyrin ferrochelatase: hemH.
- Cob(I)yrinate a,c diamide => Adenosyl cobyrinate a,c diamide. Cob(I)yrinate a,c diamide + ATP <=> Adenosyl cobyrinate a,c diamide + Triphosphate (R05220, EC 2.5.1.17). Catalysed by cob(I)alamin adenosyltransferase: XOO3743; cob(I)alamin adenosyltransferase: btuR.
- Uroporphyrinogen I => Coproporphyrinogen I. Uroporphyrinogen I <=> Coproporphyrinogen I + 4 CO2 (R04972, EC 4.1.1.37). Catalysed by uroporphyrinogen decarboxylase: hemE.
- Fe2+ => Fe3+. Oxygen + 4 Fe2+ + 4 H+ <=> 4 Fe3+ + 2 H2O (R00078, EC 1.16.3.1). Catalysed by bacterioferritin: brf (XOO1994), Bfr (XOO0907), bfr (XOO4149).
- Heme => Heme O. Heme + H2O + trans,trans-Farnesyl diphosphate <=> Heme O + Diphosphate (R07411, EC 2.5.1.141). Catalysed by heme o synthase: coxD (XOO4132).
- Heme O => Heme A. Heme O + H2O + 2 Acceptor <=> Heme A + 2 Reduced acceptor (R07412, EC 1.17.99.9). Catalysed by heme a synthase: CtaA (XOO4133).
- Cob(I)alamin => Cobamide coenzyme. ATP + Cob(I)alamin <=> Triphosphate + Cobamide coenzyme (R01492, EC 2.5.1.17). Catalysed by cob(I)alamin adenosyltransferase: XOO3743; cob(I)alamin adenosyltransferase: btuR.
- Cobinamide => Adenosyl cobinamide. ATP + Cobinamide <=> Triphosphate + Adenosyl cobinamide (R07268, EC 2.5.1.17). Catalysed by cob(I)alamin adenosyltransferase: XOO3743; cob(I)alamin adenosyltransferase: btuR.

[Compounds on the reference map, across all species]
L-Glutamate; Heme; Glycine; L-Threonine; Cobamide coenzyme; 5-Aminolevulinate; Bilirubin; Biliverdin; Cytochrome c; Cob(II)alamin; Siroheme; Cob(I)alamin; Porphobilinogen; Aquacob(III)alamin; Hydroxymethylbilane; Uroporphyrinogen III; Protoporphyrinogen IX; Hemoglobin; Chlorophyllide; Protoporphyrin; Precorrin 2; Uroporphyrin III; 4,5-Dioxopentanoate; Cyanocobalamin; Protochlorophyllide; L-Glutamyl-tRNA(Glu); Transferrin[Fe(II)]2; Dimethylbenzimidazole; Transferrin[Fe(III)]2; (R)-1-Aminopropan-2-ol; Coproporphyrinogen III; Aminoimidazole ribotide; Magnesium protoporphyrin; (S)-4-Amino-5-oxopentanoate; D-1-Aminopropan-2-ol O-phosphate; Magnesium protoporphyrin monomethyl ester; N1-(5-Phospho-alpha-D-ribosyl)-5,6-dimethylbenzimidazole; Chlorophyll a; Chlorophyll b; Uroporphyrinogen I; Uroporphyrin I; Coproporphyrinogen I; Coproporphyrin I; Coproporphyrin III; Precorrin 3A; Cobyrinate; Cobinamide; alpha-Ribazole; Coenzyme F430; Sirohydrochlorin; Apoferritin; Apotransferrin; Oxyhemoglobin; Myoglobin; Cytochrome a; Catalase; Peroxidase; (3Z)-Phycocyanobilin; Bilirubin beta-diglucuronide; L-Urobilinogen; I-Urobilinogen; D-Urobilinogen; L-Urobilin; Urobilin; D-Urobilin; Pheophytin a; Bacteriopheophytin; (3Z)-Phycoerythrobilin; (3Z)-Phytochromobilin; Precorrin 6Y; Precorrin 6X; Hydrogenobyrinate; Precorrin 3B; Precorrin 4; Precorrin 8X; Precorrin 5; Hydrogenobyrinate a,c diamide; Cob(II)yrinate a,c diamide; Cob(I)yrinate a,c diamide; Adenosyl cobyrinate a,c diamide; Adenosyl cobyrinate hexaamide; Adenosyl cobinamide; Adenosyl cobinamide phosphate; Adenosine-GDP-cobinamide; Bacteriochlorophyll a; Bacteriochlorophyll b; Cobalt-sirohydrochlorin; Cobalt-precorrin 4; Cobalt-precorrin 6; Cobalt-dihydro-precorrin 6; Cobalt-precorrin 8; 15,16-Dihydrobiliverdin; 13(1)-Hydroxy-magnesium-protoporphyrin IX 13-monomethyl ester; 13(1)-Oxo-magnesium-protoporphyrin IX 13-monomethyl ester; Divinylprotochlorophyllide; Divinyl chlorophyllide a; Divinylchlorophyll a; Zn-Bacteriochlorophyll a; L-Threonine O-3-phosphate; Fe2+; Fe3+; Heme A; Heme O; Cobalt-precorrin 5A; Cobalt-precorrin 5B; Cobalt-precorrin 7; 7(1)-Hydroxychlorophyllide a; Chlorophyllide b; Cobalt-factor III; Pheophorbide a; Red chlorophyll catabolite; Pyropheophorbide a; Primary fluorescent chlorophyll catabolite; 7(1)-Hydroxychlorophyll a; 3-Vinylbacteriochlorophyllide a; 3-Hydroxyethylbacteriochlorophyllide a; 3-Hydroxyethylchlorophyllide a; Bacteriochlorophyllide a; Bacteriochlorophyllide b; 8-Ethyl-12-methyl-3-vinylbacteriochlorophyllide d; Bacteriochlorophyllide d; Bacteriochlorophyllide c; Bacteriochlorophyll d; Bacteriochlorophyll c; Ferritin; 5-Oxo-delta-bilirubin; Geranylgeranyl bacteriochlorophyllide a; Fe-coproporphyrin III; 8,12-Diethyl-3-vinylbacteriochlorophyllide d; 12-Ethyl-8-propyl-3-vinylbacteriochlorophyllide d; 12-Ethyl-8-isobutyl-3-vinylbacteriochlorophyllide d; 8-Ethyl-12-methylbacteriochlorophyllide d; 8,12-Diethylbacteriochlorophyllide d; 12-Ethyl-8-propylbacteriochlorophyllide d; 12-Ethyl-8-isobutylbacteriochlorophyllide d; Geranylgeranyl bacteriochlorophyllide b; Nickel-sirohydrochlorin; Nickel-sirohydrochlorin a,c-diamide; 15,17(3)-Seco-F430-17(3)-acid; Bacteriochlorophyllide e; Biliverdin-IX-delta; Biliverdin-IX-beta; 5-Hydroxybenzimidazole; 12,18-Didecarboxysiroheme; Dihydro-heme d1; Heme d1; 5-Methoxybenzimidazole; 5-Methoxy-6-methylbenzimidazole

[Modules complete in this genome]
- Heme biosynthesis, plants and bacteria, glutamate => heme (M00121)
- Siroheme biosynthesis, glutamyl-tRNA => siroheme (M00846)

[Related pathways]
- Purine metabolism; Alanine, aspartate and glutamate metabolism; Glycine, serine and threonine metabolism; Riboflavin metabolism
